Bacteroides sp. 2_1_33B (cgj-tang/MAMBO_MCMC_run): Citric Acid Cycle
Organism: Bacteroides sp.
13 reactions and 14 genes.
The model file names no subsystems; reactions are grouped by the subsystem or pathway that their identifiers have in BiGG, VMH, KEGG or MetaCyc, so a group may be only a fragment of its pathway.

- Citrate <=> Isocitrate in the cytosol. aconitase (EC 4.2.1.3), encoded by 469589.3.peg.465 [g44].
- cis-Aconitate + H2O <=> Isocitrate in the cytosol. aconitase (half-reaction B, Isocitrate hydro-lyase) (EC 4.2.1.3), encoded by 0000000.0.peg.465 [g45].
- Isocitrate + NADP+ => 2-Oxoglutarate + CO2 + NADPH in the cytosol. isocitrate dehydrogenase (NADP) (EC 1.1.1.42), encoded by 469589.3.peg.464 [g397].
- Citrate <=> cis-Aconitate + H2O in the cytosol. aconitase (half-reaction A, Citrate hydro-lyase) (EC 4.2.1.3), encoded by 0000000.0.peg.465 [g45].
- Citrate + CoA + H+ <=> Acetyl-CoA + H2O + Oxaloacetate in the cytosol. Oxaloacetate synthase, reversible (EC 2.3.3.1, 2.3.3.3, 4.1.3.7), encoded by 469589.3.peg.463 [g498].
- (S)-malate(2-) + NAD+ <=> H+ + NADH + Oxaloacetate in the cytosol. malate dehydrogenase (EC 1.1.1.37), encoded by 469589.3.peg.765 [g450] or 469589.3.peg.958 [g451].
- ATP + Oxaloacetate <=> ADP + CO2 + Phosphoenolpyruvate in the cytosol. phosphoenolpyruvate carboxykinase (EC 4.1.1.49), encoded by 469589.3.peg.3724 [g571].
- Fumarate + Menaquinol 8 => Menaquinone 8 + Succinate in the cytosol. fumarate reductase (EC 1.3.99.1), encoded by 0000000.0.peg.2176 [g285] and 0000000.0.peg.2177 [g286].
- Menaquinone 8 + Succinate => Fumarate + Menaquinol 8 in the cytosol. succinate dehydrogenase (irreversible) (menaquinone8), encoded by 469589.3.peg.2175 [g641] and 469589.3.peg.2176 [g642] and 469589.3.peg.2177 [g643].
- 2-Demethylmenaquinol 8 + Fumarate => 2-Demethylmenaquinone 8 + Succinate in the cytosol. fumarate reductase (EC 1.3.99.1), encoded by 0000000.0.peg.2176 [g285] and 0000000.0.peg.2177 [g286].
- FAD + Succinate <=> FADH2 + Fumarate in the cytosol. succinate dehydrogenase (EC 1.3.5.2), encoded by 0000000.0.peg.2176 [g285] and 0000000.0.peg.2177 [g286].
- Fumarate + H2O <=> (S)-malate(2-) in the cytosol. fumarase (EC 4.2.1.2), encoded by 469589.3.peg.3637 [g289] or 469589.3.peg.3763 [g290].
- ATP + CoA + Succinate <=> ADP + phosphate + Succinyl-CoA in the cytosol. succinyl-CoA synthetase (ADP-forming) (EC 6.2.1.5), no gene assigned.

Genes: 469589.3.peg.465, 0000000.0.peg.465, 0000000.0.peg.2176, 0000000.0.peg.2177, 469589.3.peg.3637, 469589.3.peg.3763, 469589.3.peg.464, 469589.3.peg.765, 469589.3.peg.958, 469589.3.peg.463, 469589.3.peg.3724, 469589.3.peg.2175, 469589.3.peg.2176, 469589.3.peg.2177